Arnold2014_fum2_Cold_Loopless_Rmax (HAHerrmann/FluxSamplingCol0Fum2): pyruvate metabolism
Organism: Arabidopsis thaliana
19 reactions and 24 genes.

- Oxaloacetate + Nicotinamide adenine dinucleotide phosphate - reduced => Malate + Nicotinamide adenine dinucleotide phosphate in the cytosol. Mal dehydrogenase (EC 1.1.1.82), encoded by AT5G58330.
- Malate + H+, proton + Nicotinamide adenine dinucleotide phosphate => CO2, carbon dioxide + Pyruvate + Nicotinamide adenine dinucleotide phosphate - reduced in the cytosol. Mal dehydrogenase (EC 1.1.1.40), encoded by 4*(NADP-ME1 or NADP-ME2 or NADP-ME3). Closed in the default model.
- Nicotinamide adenine dinucleotide phosphate - reduced + Oxaloacetate + H+, proton => Nicotinamide adenine dinucleotide phosphate + Malate in the mitochondrion. Mal dehydrogenase (EC 1.1.1.82), encoded by AT5G58330. Closed in the default model.
- Isocitrate + Nicotinamide adenine dinucleotide phosphate => CO2, carbon dioxide + alpha-Ketoglutarate, 2-Oxoglutarate + Nicotinamide adenine dinucleotide phosphate - reduced in the mitochondrion. iCit dehydrogenase (EC 1.1.1.42), encoded by AT5G14590. Closed in the default model.
- Adenosine triphosphate + Orthophosphate + Pyruvate <=> Phosphoenolpyruvate + Adenosine 5-phosphate + Diphosphate, Pyrophosphate + 2 H+, proton in the chloroplast. Pyr phosphate dikinase (EC 2.7.9.1), encoded by PPDK.
- H+, proton + Nicotinamide adenine dinucleotide phosphate - reduced + Oxaloacetate => Nicotinamide adenine dinucleotide phosphate + Malate in the chloroplast. Mal dehydrogenase (EC 1.1.1.82), encoded by AT5G58330. Closed in the default model.
- Nicotinamide adenine dinucleotide phosphate + Malate => Nicotinamide adenine dinucleotide phosphate - reduced + CO2, carbon dioxide + Pyruvate in the chloroplast. Mal dehydrogenase (EC 1.1.1.40), encoded by 4*(NADP-ME2 or NADP-ME3 or NADP-ME4). Closed in the default model.
- Malate + Nicotinamide adenine dinucleotide => H+, proton + Oxaloacetate + Nicotinamide adenine dinucleotide - reduced in the chloroplast. Mal dehydrogenase (EC 1.1.1.37), encoded by mMDH1 or MDH or PMDH1 or c-NAD-MDH1 or PMDH2. Closed in the default model.
- Acetyl-Coenzyme A + Oxaloacetate + H2O, water => H+, proton + Citrate + Coenzyme A in the chloroplast. Cit synthase (EC 2.3.3.1), encoded by ATCS. Closed in the default model.
- Citrate => cis-Aconitate + H2O, water in the chloroplast. Aconitase dehydration (EC 4.2.1.3), encoded by ACO3 or ACO2. Closed in the default model.
- H2O, water + cis-Aconitate => Isocitrate in the chloroplast. Aconitase hydration (EC 4.2.1.3), encoded by ACO3 or ACO2. Closed in the default model.
- Isocitrate + Nicotinamide adenine dinucleotide phosphate => Nicotinamide adenine dinucleotide phosphate - reduced + CO2, carbon dioxide + alpha-Ketoglutarate, 2-Oxoglutarate in the chloroplast. iCit dehydrogenase (EC 1.1.1.42), encoded by cICDH or AT5G14590 or ICDH. Closed in the default model.
- H2O, water + Acetyl-Coenzyme A + Oxaloacetate => Coenzyme A + H+, proton + Citrate in the cytosol. Cit synthase (EC 2.3.3.1), encoded by CSY2 or CSY3. Closed in the default model.
- Citrate => H2O, water + cis-Aconitate in the cytosol. Aconitase dehydration (EC 4.2.1.3), encoded by ACO1 or ACO3 or ACO2.
- cis-Aconitate + H2O, water => Isocitrate in the cytosol. Aconitase hydration (EC 4.2.1.3), encoded by ACO1 or ACO3 or ACO2. Closed in the default model.
- H+, proton + Nicotinamide adenine dinucleotide + Isocitrate => alpha-Ketoglutarate, 2-Oxoglutarate + CO2, carbon dioxide + Nicotinamide adenine dinucleotide - reduced in the cytosol. iCit dehydrogenase (EC 1.1.1.41), encoded by IDH-IV.
- H+, proton + Nicotinamide adenine dinucleotide phosphate + Isocitrate => alpha-Ketoglutarate, 2-Oxoglutarate + CO2, carbon dioxide + Nicotinamide adenine dinucleotide phosphate - reduced in the cytosol. iCit dehydrogenase (EC 1.1.1.42), encoded by cICDH. Closed in the default model.
- Isocitrate => Succinate + Glyoxylate in the cytosol. iCit lyase (EC 4.1.3.1), encoded by ICL.
- Glyoxylate + H2O, water + Acetyl-Coenzyme A => Coenzyme A + Malate + H+, proton in the cytosol. Mal synthase (EC 2.3.3.9), encoded by MLS.

Genes: PPDK, 4*, NADP-ME1, NADP-ME2, NADP-ME3, NADP-ME4, mMDH1, MDH, PMDH1, c-NAD-MDH1, PMDH2, AT5G58330, CSY2, CSY3, ATCS, ACO1, ACO3, ACO2, IDH-IV, cICDH, AT5G14590, ICDH, ICL, MLS